PnecC-FNE-F8 (celawson87/reverseEcology): Amino sugar and nucleotide sugar metabolism
Organism: an organism or community that the file does not name
8 reactions and 8 genes.
The model file names no subsystems; reactions are grouped by the subsystem or pathway that their identifiers have in BiGG, VMH, KEGG or MetaCyc, so a group may be only a fragment of its pathway.

1. Acetyl-CoA:D-glucosamine-1-phosphate N-acetyltransferase (rxn03638_c), EC 2.3.1.157
   Acetyl-CoA + D-Glucosamine1-phosphate → CoA + H+ + N-Acetyl-D-glucosamine1-phosphate  (cytosol)
   Genes: PnecC-FNE-F8_CDS_4215 and PnecC-FNE-F8_CDS_4215

2. UTP:N-acetyl-alpha-D-glucosamine-1-phosphate uridylyltransferase (rxn00293_c), EC 2.7.7.23
   UTP + N-Acetyl-D-glucosamine1-phosphate ⇌ PPi + UDP-N-acetylglucosamine  (cytosol)
   Genes: PnecC-FNE-F8_CDS_4215 and PnecC-FNE-F8_CDS_4215

3. Phosphoenolpyruvate:UDP-N-acetyl-D-glucosamine (rxn00461_c), EC 2.5.1.7
   UDP-N-acetylglucosamine + Phosphoenolpyruvate ⇌ Phosphate + H+ + UDP-N-acetylglucosamine enolpyruvate  (cytosol)
   Genes: PnecC-FNE-F8_CDS_3148

4. UDP-N-acetylmuramate:NADP+ oxidoreductase (rxn02285_c), EC 1.1.1.158, 1.3.1.98
   NADP + UDP-MurNAc ⇌ NADPH + H+ + UDP-N-acetylglucosamine enolpyruvate  (cytosol)
   Genes: PnecC-FNE-F8_CDS_2869

5. UDP-N-acetyl-D-glucosamine 4-epimerase (rxn00295_c), EC 5.1.3.2, 5.1.3.7
   UDP-N-acetylglucosamine ⇌ UDP-N-acetyl-D-galactosamine  (cytosol)
   Genes: PnecC-FNE-F8_CDS_2899 or PnecC-FNE-F8_CDS_3925

6. N-Acetylneuraminate pyruvate-lyase (pyruvate-phosphorylating) (rxn01316_c), EC 2.5.1.56, 4.1.3.19
   H2O + Phosphoenolpyruvate + N-Acetyl-D-mannosamine → Phosphate + H+ + Neu5Ac  (cytosol)
   Genes: PnecC-FNE-F8_CDS_3857

7. D-Glucosamine 1-phosphate 1,6-phosphomutase (rxn01485_c), EC 5.4.2.10
   D-Glucosamine1-phosphate ⇌ D-Glucosamine phosphate  (cytosol)
   Genes: PnecC-FNE-F8_CDS_3243

8. CDPglucose 4,6-hydro-lyase (rxn01750_c), EC 4.2.1.45
   CDP-glucose → H2O + CDP-4-dehydro-6-deoxy-D-glucose  (cytosol)
   Genes: PnecC-FNE-F8_CDS_3852

Genes: PnecC-FNE-F8_CDS_4215, PnecC-FNE-F8_CDS_3148, PnecC-FNE-F8_CDS_3857, PnecC-FNE-F8_CDS_2899, PnecC-FNE-F8_CDS_3925, PnecC-FNE-F8_CDS_3243, PnecC-FNE-F8_CDS_3852, PnecC-FNE-F8_CDS_2869